TBE6-bin-03_model_KBase_model (celawson87/reverseEcology): Pyruvate metabolism
Organism: an organism or community that the file does not name
4 reactions and 5 genes.
The model file names no subsystems; reactions are grouped by the subsystem or pathway that their identifiers have in BiGG, VMH, KEGG or MetaCyc, so a group may be only a fragment of its pathway.

1. phosphate oxaloacetate carboxy lyase adding phosphatephosphoenolpyruvate forming, EC 4.1.1.31
   Phosphate + Oxaloacetate + H+ ⇌ H2O + CO2 + Phosphoenolpyruvate  (cytosol_0)
   Genes: TBE6-bin-03.genome.CDS.1814

2. (S)-Lactate:ferricytochrome-c 2-oxidoreductase, EC 1.1.2.3
   2 Cytochrome c3+ + L-Lactate ⇌ Pyruvate + 2 H+ + 2 Cytochrome c2+  (cytosol_0)
   Genes: TBE6-bin-03.genome.CDS.1591

3. ATP:pyruvate,water phosphotransferase, EC 2.7.9.2
   H2O + ATP + Pyruvate → Phosphate + AMP + Phosphoenolpyruvate + 3 H+  (cytosol_0)
   Genes: TBE6-bin-03.genome.CDS.2240 or TBE6-bin-03.genome.CDS.1524

4. acetyl CoA glyoxylate C acetyltransferase thioester hydrolysing carboxymethyl forming, EC 2.3.3.9, 4.1.3.2
   H2O + Acetyl-CoA + Glyoxalate → CoA + H+ + L-Malate  (cytosol_0)
   Genes: TBE6-bin-03.genome.CDS.2191

Genes: TBE6-bin-03.genome.CDS.2240, TBE6-bin-03.genome.CDS.1524, TBE6-bin-03.genome.CDS.1814, TBE6-bin-03.genome.CDS.1591, TBE6-bin-03.genome.CDS.2191